Model Exported from COBRA Toolbox (hongzhonglu/yeast_GEM_multi_omics_analysis): Sulfur metabolism
Organism: Saccharomyces cerevisiae S288C
13 reactions and 12 genes.

1. thiosulfate:cyanide sulfurtranserase
   hydrogen cyanide + thiosulfate <=> 2 H+ + sulphite + thiocyanate  (cytoplasm)
   Genes: TUM1 [YOR251C] or RDL1 [YOR285W] or RDL2 [YOR286W]
   Note: added after new annotation (PR #142) | MetaNetX ID curated (PR #220) | model.S(606,3687) curated (PR #222)

2. hypotaurine:NAD+ oxidoreductase
   H2O + NAD + hypotaurine => H+ + NADH + taurine  (cytoplasm)

3. FMNH2-dependent alkanesulfonate monooxygenase
   FMNH2 + oxygen + 2-hydroxyethane-1-sulfonate => FMN + glycolaldehyde + 2 H+ + H2O + sulphite  (cytoplasm)

4. sulfite reductase (NADPH2)
   4 H+ + 3 NADPH + sulphite => 3 H2O + hydrogen sulfide + 3 NADP(+)  (cytoplasm)
   Genes: MET10 [YFR030W] and MET5 [YJR137C]
   Note: model.S(601,786) curated (PR #222)

5. Hydrogen sulfide oxidation
   hydrogen sulfide + 2 oxygen => H+ + sulphate  (cytoplasm)
   Note: added after the Biolog update (PR #149); general sulfur metabolism_S Source

6. sulfate adenylyltransferase (ADP)
   ADP + H+ + sulphate => 5'-adenylyl sulfate + phosphate  (cytoplasm)
   Genes: APA1 [YCL050C]

7. adenylyl-sulfate kinase
   5'-adenylyl sulfate + ATP => 3'-phospho-5'-adenylyl sulfate + ADP + H+  (cytoplasm)
   Genes: MET14 [YKL001C]

8. phosphoadenylyl-sulfate reductase (thioredoxin)
   3'-phospho-5'-adenylyl sulfate + TRX1 => adenosine 3',5'-bismonophosphate + H+ + sulphite + TRX1 disulphide  (cytoplasm)
   Genes: (TRX2 [YGR209C] and MET16 [YPR167C]) or (TRX1 [YLR043C] and MET16 [YPR167C])
   Note: model.S(601,680) curated (PR #222)

9. 3',5'-bisphosphate nucleotidase
   adenosine 3',5'-bismonophosphate + H2O => AMP + phosphate  (cytoplasm)
   Genes: MET22 [YOL064C]

10. 3-mercaptopyruvate sulfurtransferase
   TRX1 + 3-mercaptopyruvate <=> hydrogen sulfide + pyruvate + TRX1 disulphide  (cytoplasm)
   Genes: TUM1 [YOR251C]
   Note: Sulfur volatiles curation (PR #296)

11. trithionate thiosulfohydrolase
   H2O + trithionate <=> sulphate + thiosulfate  (cytoplasm)
   Note: Sulfur volatiles curation (PR #296)

12. L-cysteine hydrogen-sulfide-lyase (deaminating; pyruvate-forming)
   H2O + L-cysteine <=> ammonium + pyruvate + hydrogen sulfide  (cytoplasm)
   Genes: IRC7 [YFR055W]
   Note: Sulfur volatiles curation (PR #296)

13. L-cysteine:2-oxoglutarate aminotransferase
   2-oxoglutarate + L-cysteine <=> L-glutamate + 3-mercaptopyruvate  (cytoplasm)
   Note: Sulfur volatiles curation (PR #296)

Genes: MET22, MET14, TRX2, MET16, TRX1, APA1, MET10, MET5, TUM1, RDL1, RDL2, IRC7